Path2Models BMID000000142162: Alanine, aspartate and glutamate metabolism
Organism: Natronomonas moolapensis (strain DSM 18674 / JCM 14361 / 8.8.11)
21 reactions and 18 genes.
The model assigns no subsystems; reactions are grouped by the KEGG pathway of their KEGG reaction, so a group may be only a fragment of its pathway. Arrows are two-way because the pipeline did not curate directions.

1. 5-phosphoribosylamine:diphosphate phospho-alpha-D-ribosyltransferase (glutamate-amidating), EC 2.4.2.14
   H2O + L-glutamine zwitterion + 5-phosphoribosyl diphosphate <-> diphosphate(3-) + 5-phosphonato-D-ribosylaminium(1-) + L-glutamate  (intracellular)
   Genes: purF [Nmlp_1810]

2. hydrogen-carbonate:L-glutamine amido-ligase (ADP-forming, carbamate-phosphorylating), EC 6.3.5.5
   H2O + 2 ATP + L-glutamine zwitterion + bicarbonate <-> 2 H(+) + carbamoyl phosphate(2-) + 2 ADP + L-glutamate + phosphate  (intracellular)
   Genes: carA [Nmlp_2164] or carB [Nmlp_3272]

3. carbamoyl-phosphate:L-aspartate carbamoyltransferase, EC 2.1.3.2
   H(+) + N-carbamoyl-L-aspartate(2-) + phosphate <-> carbamoyl phosphate(2-) + L-aspartate(1-)  (intracellular)
   Genes: pyrB [Nmlp_3007] or pyrI [Nmlp_3008]

4. IMP:L-aspartate ligase (GDP-forming), EC 6.3.4.4
   H(+) + IMP(2-) + L-aspartate(1-) + GTP <-> 2 H(+) + GDP(2-) + N(6)-(1,2-dicarboxylatoethyl)-AMP(4-) + phosphate  (intracellular)
   Genes: NMLP_RS02295 [Nmlp_1465]

5. N6-(1,2-dicarboxyethyl)AMP AMP-lyase (fumarate-forming), EC 4.3.2.2
   AMP + fumarate(2-) <-> N(6)-(1,2-dicarboxylatoethyl)-AMP(4-)  (intracellular)
   Genes: purB [Nmlp_2996]

6. L-aspartate:L-glutamine amido-ligase (AMP-forming), EC 6.3.5.4
   H2O + ATP + L-glutamine zwitterion + L-aspartate(1-) <-> H(+) + diphosphate(3-) + AMP + L-asparagine zwitterion + L-glutamate  (intracellular)
   Genes: NMLP_RS03170 [Nmlp_1650] or NMLP_RS09910 [Nmlp_3085] or gltB [Nmlp_2987]

7. L-Asparagine amidohydrolase, EC 3.5.1.1, 3.5.1.38, 3.5.5.4
   NH4(+) + L-aspartate(1-) <-> L-asparagine zwitterion + H2O  (intracellular)
   Genes: NMLP_RS09910 [Nmlp_3085] or NMLP_RS03170 [Nmlp_1650]

8. L-aspartate:ammonia ligase (AMP-forming), EC 6.3.1.1, 6.3.5.4
   H(+) + diphosphate(3-) + AMP + L-asparagine zwitterion <-> NH4(+) + ATP + L-aspartate(1-)  (intracellular)
   Genes: NMLP_RS03170 [Nmlp_1650] or NMLP_RS09910 [Nmlp_3085]

9. L-Aspartic acid:oxygen oxidoreductase (deaminating), EC 1.4.3.15, 1.4.3.16, 1.4.3.2
   H2O + dioxygen + L-aspartate(1-) <-> NH4(+) + hydrogen peroxide + oxaloacetate  (intracellular)
   Genes: NMLP_RS06730 [Nmlp_2409]

10. L-glutamate:NAD+ oxidoreductase (deaminating), EC 1.4.1.2, 1.4.1.3, 1.4.1.4
   H2O + NAD(+) + L-glutamate <-> H(+) + NADH(2-) + NH4(+) + 2-oxoglutarate  (intracellular)
   Genes: NMLP_RS08715 [Nmlp_2833] or NMLP_RS04530 [Nmlp_1951] or gltB [Nmlp_2987] or NMLP_RS11940 [Nmlp_3512]

11. L-Aspartate:2-oxoglutarate aminotransferase, EC 2.6.1.1
   oxaloacetate + L-glutamate <-> 2-oxoglutarate + L-aspartate(1-)  (intracellular)
   Genes: NMLP_RS04530 [Nmlp_1951] or NMLP_RS11940 [Nmlp_3512]

12. L-Glutamate:NADP+ oxidoreductase (transaminating), EC 1.4.1.13
   H(+) + 2-oxoglutarate + L-glutamine zwitterion + NADPH <-> NADP(+) + 2 L-glutamate  (intracellular)
   Genes: gltB [Nmlp_2987] or NMLP_RS04530 [Nmlp_1951] or NMLP_RS08715 [Nmlp_2833] or NMLP_RS11940 [Nmlp_3512] or NMLP_RS03170 [Nmlp_1650]

13. L-glutamate:NAD+ oxidoreductase (transaminating), EC 1.4.1.14
   H(+) + NADH(2-) + 2-oxoglutarate + L-glutamine zwitterion <-> NAD(+) + 2 L-glutamate  (intracellular)
   Genes: gltB [Nmlp_2987] or NMLP_RS04530 [Nmlp_1951] or NMLP_RS08715 [Nmlp_2833] or NMLP_RS11940 [Nmlp_3512] or NMLP_RS03170 [Nmlp_1650]

14. L-Glutamate:NADP+ oxidoreductase (deaminating), EC 1.4.1.13, 1.4.1.2, 1.4.1.3, 1.4.1.4
   H2O + NADP(+) + L-glutamate <-> H(+) + NH4(+) + 2-oxoglutarate + NADPH  (intracellular)
   Genes: NMLP_RS08715 [Nmlp_2833] or NMLP_RS04530 [Nmlp_1951] or gltB [Nmlp_2987] or NMLP_RS11940 [Nmlp_3512]

15. L-Alanine:2-oxoglutarate aminotransferase, EC 2.6.1.2
   pyruvate + L-glutamate <-> 2-oxoglutarate + L-alanine zwitterion  (intracellular)
   Genes: NMLP_RS04530 [Nmlp_1951] or NMLP_RS11940 [Nmlp_3512]

16. L-Glutamate:ammonia ligase (ADP-forming), EC 6.3.1.2
   H(+) + L-glutamine zwitterion + ADP + phosphate <-> NH4(+) + ATP + L-glutamate  (intracellular)
   Genes: glnA [Nmlp_3817]

17. L-Glutamine amidohydrolase, EC 1.4.1.13, 1.4.7.1, 3.5.1.2, 3.5.1.38, 4.3.3.6, 6.3.5.4, 6.3.5.5
   H2O + L-glutamine zwitterion <-> NH4(+) + L-glutamate  (intracellular)
   Genes: glnA [Nmlp_3817]

18. Succinate-semialdehyde:NAD+ oxidoreductase, EC 1.2.1.16, 1.2.1.24
   2 H(+) + NADH(2-) + succinate(2-) <-> 4-oxobutanoate + H2O + NAD(+)  (intracellular)
   Genes: NMLP_RS05565 [Nmlp_2162]

19. Succinate-semialdehyde:NADP+ oxidoreductase, EC 1.2.1.16, 1.2.1.79
   2 H(+) + succinate(2-) + NADPH <-> 4-oxobutanoate + H2O + NADP(+)  (intracellular)
   Genes: NMLP_RS05565 [Nmlp_2162]

20. L-Citrulline:L-aspartate ligase (AMP-forming), EC 6.3.4.5
   H(+) + diphosphate(3-) + AMP + (N(omega)-L-arginino)succinate(1-) <-> L-citrulline zwitterion + ATP + L-aspartate(1-)  (intracellular)
   Genes: NMLP_RS01225 [Nmlp_1246]

21. 2-(Nomega-L-arginino)succinate arginine-lyase (fumarate-forming), EC 4.3.2.1
   L-argininium(1+) + fumarate(2-) <-> (N(omega)-L-arginino)succinate(1-)  (intracellular)
   Genes: argH [Nmlp_1245]

Genes: purF, purB, NMLP_RS02295, carA, carB, pyrB, pyrI, NMLP_RS03170, NMLP_RS09910, gltB, NMLP_RS06730, NMLP_RS04530, NMLP_RS11940, NMLP_RS01225, argH, NMLP_RS05565, NMLP_RS08715, glnA